Strepto (27410/group-assignment-2021-Group-69420-lycopene-production-in-S.cerevisiae): Pentose phosphate pathway
Organism: an organism or community that the file does not name
9 reactions and 15 genes.
The model file names no subsystems; reactions are grouped by the subsystem or pathway that their identifiers have in BiGG, VMH, KEGG or MetaCyc, so a group may be only a fragment of its pathway.

- 2-Dehydro-3-deoxy-D-gluconate 6-phosphate → Glyceraldehyde 3-phosphate + Pyruvate in the cytosol. 2-dehydro-3-deoxy-phosphogluconate aldolase (EC 4.1.2.55), encoded by WP_011028260.1 or WP_011029012.1 or WP_011029031.1.
- Glyceraldehyde 3-phosphate + Sedoheptulose 7-phosphate ⇌ D-Erythrose 4-phosphate + D-Fructose 6-phosphate in the cytosol. Transaldolase (EC 2.2.1.2), encoded by WP_003976882.1.
- D-Erythrose 4-phosphate + D-Xylulose 5-phosphate ⇌ D-Fructose 6-phosphate + Glyceraldehyde 3-phosphate in the cytosol. Transketolase (EC 2.2.1.1), encoded by WP_003976883.1 or WP_011030966.1.
- Alpha-D-Ribose 5-phosphate + D-Xylulose 5-phosphate ⇌ Glyceraldehyde 3-phosphate + Sedoheptulose 7-phosphate in the cytosol. Transketolase (EC 2.2.1.1), encoded by WP_003976883.1 or WP_011030966.1.
- D-Glucose 6-phosphate + NADP+ ⇌ 6-phospho-D-glucono-1,5-lactone + H+ + NADPH in the cytosol. Glucose 6-phosphate dehydrogenase (EC 1.1.1.49), encoded by WP_003976881.1.
- 6-phospho-D-glucono-1,5-lactone + H2O → 6-Phospho-D-gluconate + H+ in the cytosol. 6-phosphogluconolactonase (EC 3.1.1.31), encoded by WP_003976879.1 or WP_003977714.1.
- 6-Phospho-D-gluconate + NADP+ → CO2 + NADPH + D-Ribulose 5-phosphate in the cytosol. Phosphogluconate dehydrogenase (EC 1.1.1.44), encoded by WP_011027484.1 or WP_011029286.1.
- D-Ribulose 5-phosphate ⇌ D-Xylulose 5-phosphate in the cytosol. Ribulose 5-phosphate 3-epimerase (EC 5.1.3.1), encoded by WP_003977361.1.
- Alpha-D-Ribose 5-phosphate ⇌ D-Ribulose 5-phosphate in the cytosol. Ribose-5-phosphate isomerase (EC 5.3.1.6), encoded by WP_011027217.1 or WP_011027656.1 or WP_037666673.1.

Genes: WP_011028260.1, WP_011029012.1, WP_011029031.1, WP_003976881.1, WP_011027484.1, WP_011029286.1, WP_003976879.1, WP_003977714.1, WP_003977361.1, WP_011027217.1, WP_011027656.1, WP_037666673.1, WP_003976882.1, WP_003976883.1, WP_011030966.1